One subsystem of nanno_CCMP537_ori (svooss/iSO1949_N_oceanica-GEM), a genome-scale metabolic model of an organism or community that the file does not name: 18 reactions and 13 genes.

- N-((R)-pantothenoyl)-L-cysteine + ATP → N-((R)-4-Phosphopantothenoyl)-L-cysteine + ADP + H+ in the cytoplasm. ATP:pantothenoyl-L-cysteine 4'-phosphotransferase (EC 2.7.1.33), encoded by NSV4U002975.m.19253.
- N-((R)-4-Phosphopantothenoyl)-L-cysteine + H+ → CO2 + Pantetheine 4'-phosphate in the cytoplasm. L-cysteine carboxy-lyase, encoded by evm.model.NODE_2646_length_15782_cov_30.494551.4.
- ATP + 2 H+ + Pantetheine 4'-phosphate ⇌ Dephospho-CoA + Diphosphate in the cytoplasm. ATP:pantetheine-4'-phosphate adenylyltransferase (EC 2.7.7.3), encoded by NSV4U003698.m.20346 or NSV4U003698.m.20348.
- ATP + Dephospho-CoA → ADP + CoA + H+ in the cytoplasm. ATP:dephospho-CoA 3'-phosphotransferase, encoded by NSV4U006213.m.24012.
- ATP + Pantetheine → ADP + H+ + Pantetheine 4'-phosphate in the cytoplasm. ATP:pantetheine 4'-phosphotransferase (EC 2.7.1.33, 2.7.1.34), encoded by NSV4U002975.m.19253.
- ATP + (R)-Pantothenate → D-4'-Phosphopantothenate + ADP + H+ in the cytoplasm. ATP:pantothenate 4'-phosphotransferase, encoded by NSV4U002975.m.19253.
- D-4'-Phosphopantothenate + ATP + L-Cysteine → N-((R)-4-Phosphopantothenoyl)-L-cysteine + AMP + H+ + Diphosphate in the cytoplasm. 4'-Phosphopantothenate:L-cysteine ligase, encoded by evm.model.NODE_11607_length_184900_cov_29.551151.28.
- D-4'-Phosphopantothenate + CTP + L-Cysteine → N-((R)-4-Phosphopantothenoyl)-L-cysteine + CMP + H+ + Diphosphate in the cytoplasm. 4'-Phosphopantothenate:L-cysteine ligase (CTP), encoded by evm.model.NODE_11607_length_184900_cov_29.551151.28.
- (S)-2-Acetolactate + H+ + NADPH → (R)-2,3-Dihydroxy-3-methylbutanoate + NADP+ in the H. 2,3-Dihydroxy-3-methylbutanoate:NADP+ oxidoreductase (isomerizing), chloroplast (EC 1.1.1.383, 1.1.1.86), encoded by evm.model.NODE_19417_length_71271_cov_37.836945.14.
- beta-Alanine + ATP + (R)-Pantoate → AMP + 3 H+ + (R)-Pantothenate + Diphosphate in the mitochondrion. Pantoate:beta-alanine ligase (AMP-forming) (EC 6.3.2.1), encoded by NSV4U004817.m.22110 or NSV4U021866.m.39139.
- H+ + 2 Pyruvate → (S)-2-Acetolactate + CO2 in the mitochondrion. pyruvate:pyruvate acetaldehydetransferase (decarboxylating), mitochondria, no gene assigned.
- (S)-2-Acetolactate + H+ + NADPH → (R)-2,3-Dihydroxy-3-methylbutanoate + NADP+ in the mitochondrion. 2,3-Dihydroxy-3-methylbutanoate:NADP+ oxidoreductase (isomerizing), mitochondria, encoded by evm.model.NODE_19417_length_71271_cov_37.836945.14.
- (R)-2,3-Dihydroxy-3-methylbutanoate → 3-Methyl-2-oxobutanoate + H2O in the mitochondrion. 2,3-Dihydroxy-3-methylbutanoate hydro-lyase, encoded by NSV4U001521.m.16834 or evm.model.NODE_984_length_4290_cov_49.239162.1.
- 3-Methyl-2-oxobutanoate + L-Glutamate ⇌ 2-Oxoglutarate + L-Valine in the mitochondrion. branched-chain-amino-acid transaminase, valine forming, mitochondria, encoded by evm.model.NODE_5457_length_19116_cov_28.227348.4.
- 3-Methyl-2-oxobutanoate + H2O + 5,10-Methylenetetrahydrofolate → 2-Dehydropantoate + 5,6,7,8-Tetrahydrofolate in the mitochondrion. 5,10-Methylenetetrahydrofolate:3-methyl-2-oxobutanoate hydroxymethyltransferase (EC 2.1.2.11), encoded by evm.model.NODE_2781_length_14987_cov_35.689262.1.
- 2-Dehydropantoate ⇌ 3-Methyl-2-oxobutanoate + Formaldehyde in the cytoplasm. 2-dehydropantoate formaldehyde-lyase (3-methyl-2-oxobutanoate-forming) (EC 2.1.2.11, 4.1.2.12), encoded by evm.model.NODE_2781_length_14987_cov_35.689262.1.
- 3-Methyl-2-oxobutanoate + H2O + 5,10-Methylenetetrahydrofolate ⇌ 2-Dehydropantoate + 5,6,7,8-Tetrahydrofolate in the cytoplasm. 3-methyl-2-oxobutanoate hydroxymethyltransferase (EC 2.1.2.11), encoded by evm.model.NODE_2781_length_14987_cov_35.689262.1.
- 2-Dehydropantoate + H+ + NADPH ⇌ NADP+ + (R)-Pantoate in the cytoplasm. 2-dehydropantoate-2-reductase, no gene assigned.

Subsystem: Pantothenate and CoA biosynthesis